One subsystem of redball (asaldivar93/haematococcus_lacustris), a genome-scale metabolic model of an organism or community that the file does not name: 21 reactions and 44 genes.

1. 1-(5-phospho-D-ribosyl)-ATP:diphosphate phospho-alpha-D-ribosyl-transferase
   ATP + 5-Phospho-alpha-D-ribose 1-diphosphate => Diphosphate + 1-(5-Phosphoribosyl)-ATP  (cytoplasm)
   Genes: KAJ9504987.1 or KAJ9507331.1 or KAJ9507664.1 or KAJ9517931.1 or KAJ9518620.1 or KAJ9518632.1 or KAJ9518990.1 or KAJ9518999.1 or KAJ9519001.1 or KAJ9525083.1 or KAJ9532650.1 or KAJ9533168.1 or KAJ9533298.1 or KAJ9511054.1 or KAJ9511359.1 or KAJ9511473.1

2. phosphoribosyl-ATP diphosphatase, cytosol
   H2O + 1-(5-Phosphoribosyl)-ATP => H+ + Diphosphate + 1-(5-Phosphoribosyl)-AMP  (cytoplasm)

3. phosphoribosyl-AMP cyclohydrolase, cytosol
   H2O + 1-(5-Phosphoribosyl)-AMP => 1-(5-Phosphoribosyl)-5-[(5-phosphoribosylamino)methylideneamino]imidazole-4-carboxamide  (cytoplasm)

4. 1-(5-phosphoribosyl)-5-[(5-phosphoribosylamino)methylideneamino]imidazole-4-carboxamide isomerase, cytosol
   1-(5-Phosphoribosyl)-5-[(5-phosphoribosylamino)methylideneamino]imidazole-4-carboxamide => 5-[(5-phospho-1-deoxyribulos-1-ylamino)methylideneamino]-1-(5-phosphoribosyl)imidazole-4-carboxamide  (cytoplasm)
   Genes: KAJ9528942.1 or KAJ9529017.1 or KAJ9533172.1 or KAJ9533295.1 or KAJ9533736.1

5. imizadole glycerol phosphate synthase, cytosol
   L-Glutamine + 5-[(5-phospho-1-deoxyribulos-1-ylamino)methylideneamino]-1-(5-phosphoribosyl)imidazole-4-carboxamide => 5-Amino-1-(5-Phospho-D-ribosyl)imidazole-4-carboxamide + D-erythro-1-(Imidazol-4-yl)glycerol 3-phosphate + L-Glutamate + H+  (cytoplasm)
   Genes: KAJ9528942.1 or KAJ9529017.1

6. imidazoleglycerol-phosphate dehydratase, cytosol
   D-erythro-1-(Imidazol-4-yl)glycerol 3-phosphate => H2O + 3-(Imidazol-4-yl)-2-oxopropyl phosphate  (cytoplasm)
   Genes: KAJ9533050.1 or KAJ9533421.1 or KAJ9533831.1

7. 5-Amino-2-oxopentanoate:2-oxoglutarate aminotransferase, cytosol
   2-Oxoglutarate + L-Histidinol phosphate <=> L-Glutamate + 3-(Imidazol-4-yl)-2-oxopropyl phosphate  (cytoplasm)
   Genes: KAJ9521966.1

8. 5-Amino-2-oxopentanoate:2-oxoglutarate aminotransferase, chloroplast, EC 2.6.1.9
   2-Oxoglutarate + L-Histidinol phosphate <=> L-Glutamate + 3-(Imidazol-4-yl)-2-oxopropyl phosphate  (chloroplast)
   Genes: KAJ9521966.1
   Rhea 23744; MetaNetX MNXR95852

9. histidinol-phosphatase, cytosol, EC 3.1.3.15
   H+ + H2O + L-Histidinol phosphate => L-Histidinol + Phosphate  (cytoplasm)
   Genes: KAJ9530649.1 or KAJ9530813.1
   Rhea 14465; MetaNetX MNXR100642

10. histidinol dehydrogenase, cytosol, EC 1.1.1.23
   H2O + L-Histidinol + 2 NAD+ => 4 H+ + L-Histidine + 2 NADH  (cytoplasm)
   Genes: KAJ9519275.1 or KAJ9519306.1 or KAJ9519442.1
   Rhea 20641; MetaNetX MNXR100587

11. histidine decarboxylase, EC 4.1.1.22, 4.1.1.28
   2 H+ + L-Histidine => CO2 + Histamine  (cytoplasm)
   Genes: KAJ9528608.1
   Rhea 20840; MetaNetX MNXR100581

12. amine oxidase, EC 1.4.3.22, 1.4.3.6
   H2O + Histamine + O2 => H+ + Hydrogen peroxide + Imidazole-4-acetaldehyde + Ammonium  (cytoplasm)
   Genes: KAJ9529169.1 or KAJ9529491.1 or KAJ9530268.1
   Rhea 25625; MetaNetX MNXR95850

13. aldehyde dehydrogenase (NAD+), Imidazole-4-acetate forming, EC 1.2.1.3
   H2O + Imidazole-4-acetaldehyde + NAD+ => 2 H+ + Imidazole-4-acetate + NADH  (cytoplasm)
   Genes: KAJ9504778.1 or KAJ9506289.1 or KAJ9521728.1 or KAJ9521809.1 or KAJ9528287.1 or KAJ9528462.1 or KAJ9528667.1 or KAJ9530239.1 or KAJ9534870.1 or KAJ9504778.1 or KAJ9506289.1 or KAJ9521728.1 or KAJ9521809.1 or KAJ9528287.1 or KAJ9528462.1 or KAJ9528667.1 or KAJ9530239.1 or KAJ9534870.1

14. histidine---tRNA ligase
   ATP + L-Histidine + tRNA(His) => AMP + L-Histidyl-tRNA(His) + Diphosphate  (cytoplasm)
   Genes: KAJ9516837.1

15. histidinol-phosphatase, chloroplast, EC 3.1.3.15
   H2O + L-Histidinol phosphate => L-Histidinol + Phosphate  (chloroplast)
   Genes: KAJ9530649.1 or KAJ9530813.1
   Rhea 14465; MetaNetX MNXR100642

16. histidinol dehydrogenase, chloroplast, EC 1.1.1.23
   H2O + L-Histidinol + 2 NAD+ => 3 H+ + L-Histidine + 2 NADH  (chloroplast)
   Genes: KAJ9519275.1 or KAJ9519306.1 or KAJ9519442.1
   Rhea 20641; MetaNetX MNXR100587

17. phosphoribosyl-ATP diphosphatase, chloroplast, EC 3.6.1.31
   H2O + 1-(5-Phosphoribosyl)-ATP => 4 H+ + Diphosphate + 1-(5-Phosphoribosyl)-AMP  (chloroplast)
   Rhea 22828; MetaNetX MNXR103155

18. phosphoribosyl-AMP cyclohydrolase, chloroplast, EC 3.5.4.19
   H2O + 1-(5-Phosphoribosyl)-AMP => 1-(5-Phosphoribosyl)-5-[(5-phosphoribosylamino)methylideneamino]imidazole-4-carboxamide  (chloroplast)
   Rhea 20049; MetaNetX MNXR103154

19. 1-(5-phosphoribosyl)-5-[(5-phosphoribosylamino)methylideneamino]imidazole-4-carboxamide isomerase, chloroplast, EC 5.3.1.16
   1-(5-Phosphoribosyl)-5-[(5-phosphoribosylamino)methylideneamino]imidazole-4-carboxamide => 5-[(5-phospho-1-deoxyribulos-1-ylamino)methylideneamino]-1-(5-phosphoribosyl)imidazole-4-carboxamide  (chloroplast)
   Genes: KAJ9528942.1 or KAJ9529017.1 or KAJ9533172.1 or KAJ9533295.1 or KAJ9533736.1
   Rhea 15469; MetaNetX MNXR103169

20. imizadole glycerol phosphate synthase, chloroplast, EC 2.4.2.-, 4.1.3.-, 4.3.2.
   L-Glutamine + 5-[(5-phospho-1-deoxyribulos-1-ylamino)methylideneamino]-1-(5-phosphoribosyl)imidazole-4-carboxamide => 5-Amino-1-(5-Phospho-D-ribosyl)imidazole-4-carboxamide + D-erythro-1-(Imidazol-4-yl)glycerol 3-phosphate + L-Glutamate + H+  (chloroplast)
   Genes: KAJ9528942.1 or KAJ9529017.1
   Rhea 24793; MetaNetX MNXR100811

21. imidazoleglycerol-phosphate dehydratase, chloroplast, EC 4.2.1.19
   D-erythro-1-(Imidazol-4-yl)glycerol 3-phosphate => H2O + 3-(Imidazol-4-yl)-2-oxopropyl phosphate  (chloroplast)
   Genes: KAJ9533050.1 or KAJ9533421.1 or KAJ9533831.1
   Rhea 11040; MetaNetX MNXR100813

Subsystem: G_Histidine metabolism